Biosynthesis of amino acids - Petaurus breviceps papuanus (sugar glider)
KEGG pathway pbrv01230
Organism: Petaurus breviceps papuanus (sugar glider) (Eukaryotes > Animals > Mammals > other Metatheria)
The steps and any description are KEGG's general ones. This genome's genes are matched to them by orthology.
Class: Pathway map

[Glycolysis, core module involving three-carbon compounds (module M00002, complete in this genome)]
1. Glycerone phosphate <=> D-Glyceraldehyde 3-phosphate. D-Glyceraldehyde 3-phosphate <=> Glycerone phosphate (R01015, EC 5.3.1.1). Catalysed by triosephosphate isomerase (TIM): TPI1 (138171985).
2. D-Glyceraldehyde 3-phosphate <=> 3-Phospho-D-glyceroyl phosphate. D-Glyceraldehyde 3-phosphate + Orthophosphate + NAD+ <=> 3-Phospho-D-glyceroyl phosphate + NADH + H+ (R01061, EC 1.2.1.12). Catalysed by glyceraldehyde 3-phosphate dehydrogenase (phosphorylating): 138146200, 138148541, 138152112, 138158145, 138162796, 138165021, 138165699.
3. 3-Phospho-D-glyceroyl phosphate <=> 3-Phospho-D-glycerate. ATP + 3-Phospho-D-glycerate <=> ADP + 3-Phospho-D-glyceroyl phosphate (R01512, EC 2.7.2.3). Catalysed by phosphoglycerate kinase: PGK1 (138141709), 138153061.
4. 3-Phospho-D-glycerate <=> 2-Phospho-D-glycerate. 2-Phospho-D-glycerate <=> 3-Phospho-D-glycerate (R01518, EC 5.4.2.11). Catalysed by 2,3-bisphosphoglycerate-dependent phosphoglycerate mutase: 138156823.
5. 2-Phospho-D-glycerate <=> Phosphoenolpyruvate. 2-Phospho-D-glycerate <=> Phosphoenolpyruvate + H2O (R00658, EC 4.2.1.11). Catalysed by enolase 1/2/3: 138154205; enolase 4: ENO4 (138169517).
6. Phosphoenolpyruvate => Pyruvate. ATP + Pyruvate <=> ADP + Phosphoenolpyruvate (R00200, EC 2.7.1.40). Catalysed by pyruvate kinase: PKM (138145603); pyruvate kinase isozymes R/L: PKLR (138153729).

[Urea cycle (module M00029, complete in this genome)]
1. Ammonia => Carbamoyl phosphate. 2 ATP + Ammonia + CO2 + H2O <=> 2 ADP + Orthophosphate + Carbamoyl phosphate (R00149, EC 6.3.4.16). Catalysed by carbamoyl-phosphate synthase (ammonia): CPS1 (138151580).
2. Carbamoyl phosphate + L-Ornithine => L-Citrulline. Carbamoyl phosphate + L-Ornithine <=> Orthophosphate + L-Citrulline (R01398, EC 2.1.3.3). Catalysed by ornithine carbamoyltransferase: OTC (138144354).
3. L-Citrulline + L-Aspartate => N-(L-Arginino)succinate. ATP + L-Citrulline + L-Aspartate <=> AMP + Diphosphate + N-(L-Arginino)succinate (R01954, EC 6.3.4.5). Catalysed by argininosuccinate synthase: ASS1 (138147114).
4. N-(L-Arginino)succinate => L-Arginine + Fumarate. N-(L-Arginino)succinate <=> Fumarate + L-Arginine (R01086, EC 4.3.2.1). Catalysed by argininosuccinate lyase: ASL (138162418).
5. L-Arginine => L-Ornithine + Urea. L-Arginine + H2O <=> L-Ornithine + Urea (R00551, EC 3.5.3.1). Catalysed by arginase: 138147732, ARG1 (138153256).

[Citrate cycle, first carbon oxidation, oxaloacetate => 2-oxoglutarate (module M00010, complete in this genome)]
1. Oxaloacetate + Acetyl-CoA => Citrate. Citrate + CoA <=> Acetyl-CoA + H2O + Oxaloacetate (R00351, EC 2.3.3.1). Catalysed by citrate synthase: CS (138154553).
2. Citrate => Isocitrate. Citrate <=> cis-Aconitate + H2O (R01325, EC 4.2.1.3). Catalysed by aconitate hydratase: ACO1 (138163023), ACO2 (138169858). Then: Isocitrate <=> cis-Aconitate + H2O (R01900, EC 4.2.1.3). Catalysed by aconitate hydratase: ACO1, ACO2. Alternatively: Citrate <=> Isocitrate (R01324, EC 4.2.1.3). Catalysed by aconitate hydratase: ACO1, ACO2.
3. Isocitrate => 2-Oxoglutarate. Isocitrate + NADP+ <=> Oxalosuccinate + NADPH + H+ (R01899, EC 1.1.1.42). Catalysed by isocitrate dehydrogenase: IDH1 (138151688), IDH2 (138169287). Then: Oxalosuccinate <=> 2-Oxoglutarate + CO2 (R00268, EC 1.1.1.42). Catalysed by isocitrate dehydrogenase: IDH1, IDH2. Alternatively: Isocitrate + NADP+ <=> 2-Oxoglutarate + CO2 + NADPH + H+ (R00267, EC 1.1.1.42). Catalysed by isocitrate dehydrogenase: IDH1, IDH2. Alternatively: Isocitrate + NAD+ <=> 2-Oxoglutarate + CO2 + NADH + H+ (R00709, EC 1.1.1.41). Catalysed by isocitrate dehydrogenase (NAD+): IDH3A (138148612), IDH3B (138149171), 138175091, 138176293, IDH3G (138177321).

[Serine biosynthesis, glycerate-3P => serine (module M00020, complete in this genome)]
1. 3-Phospho-D-glycerate <=> 3-Phosphonooxypyruvate. 3-Phospho-D-glycerate + NAD+ <=> 3-Phosphonooxypyruvate + NADH + H+ (R01513, EC 1.1.1.95). Catalysed by D-3-phosphoglycerate dehydrogenase / 2-oxoglutarate reductase: PHGDH (138162781).
2. 3-Phosphonooxypyruvate <=> O-Phospho-L-serine. O-Phospho-L-serine + 2-Oxoglutarate <=> 3-Phosphonooxypyruvate + L-Glutamate (R04173, EC 2.6.1.52). Catalysed by phosphoserine aminotransferase: PSAT1 (138175152).
3. O-Phospho-L-serine => L-Serine. O-Phospho-L-serine + H2O <=> L-Serine + Orthophosphate (R00582, EC 3.1.3.3). Catalysed by phosphoserine phosphatase: PSPH (138162410).

[Pentose phosphate pathway, non-oxidative phase, fructose-6P => ribose-5P (module M00007, complete in this genome)]
1. D-Fructose 6-phosphate + D-Glyceraldehyde 3-phosphate <=> D-Erythrose 4-phosphate + D-Xylulose 5-phosphate. Reaction R01067. No gene is listed for this step.
2. D-Erythrose 4-phosphate + D-Fructose 6-phosphate <=> Sedoheptulose 7-phosphate + D-Glyceraldehyde 3-phosphate. Sedoheptulose 7-phosphate + D-Glyceraldehyde 3-phosphate <=> D-Erythrose 4-phosphate + D-Fructose 6-phosphate (R08575, EC 2.2.1.2). Catalysed by transaldolase: TALDO1 (138176965).
3. Sedoheptulose 7-phosphate + D-Glyceraldehyde 3-phosphate <=> D-Ribose 5-phosphate + D-Xylulose 5-phosphate. Reaction R01641. No gene is listed for this step.
4. D-Xylulose 5-phosphate <=> D-Ribulose 5-phosphate. D-Ribulose 5-phosphate <=> D-Xylulose 5-phosphate (R01529, EC 5.1.3.1). Catalysed by ribulose-phosphate 3-epimerase: RPE (138151680).
5. D-Ribulose 5-phosphate <=> D-Ribose 5-phosphate. D-Ribose 5-phosphate <=> D-Ribulose 5-phosphate (R01056, EC 5.3.1.6). Catalysed by ribose 5-phosphate isomerase A: 138144031, RPIA (138171522).

[Proline biosynthesis, glutamate => proline (module M00015, complete in this genome)]
1. L-Glutamate => L-Glutamyl 5-phosphate. ATP + L-Glutamate <=> ADP + L-Glutamyl 5-phosphate (R00239, EC 2.7.2.11). Catalysed by delta-1-pyrroline-5-carboxylate synthetase: ALDH18A1 (138145494).
2. L-Glutamyl 5-phosphate => L-Glutamate 5-semialdehyde. L-Glutamate 5-semialdehyde + Orthophosphate + NADP+ <=> L-Glutamyl 5-phosphate + NADPH + H+ (R03313, EC 1.2.1.41). Catalysed by delta-1-pyrroline-5-carboxylate synthetase: ALDH18A1.
3. L-Glutamate 5-semialdehyde => (S)-1-Pyrroline-5-carboxylate. L-Glutamate 5-semialdehyde <=> (S)-1-Pyrroline-5-carboxylate + H2O (R03314). Non-enzymatic.
4. (S)-1-Pyrroline-5-carboxylate => L-Proline. L-Proline + NADP+ <=> (S)-1-Pyrroline-5-carboxylate + NADPH + H+ (R01251, EC 1.5.1.2). Catalysed by pyrroline-5-carboxylate reductase: PYCR1 (138142921), PYCR2 (138146967), PYCR3 (138167957).

[Further reactions]
  3-Methyl-2-oxobutanoic acid <=> L-Valine. L-Valine + 2-Oxoglutarate <=> 3-Methyl-2-oxobutanoic acid + L-Glutamate (R01214, EC 2.6.1.42). Catalysed by branched-chain amino acid aminotransferase: 138175790.
  (S)-3-Methyl-2-oxopentanoic acid <=> L-Isoleucine. L-Isoleucine + 2-Oxoglutarate <=> (S)-3-Methyl-2-oxopentanoic acid + L-Glutamate (R02199, EC 2.6.1.42). Catalysed by branched-chain amino acid aminotransferase: 138175790.
  L-Homocysteine => L-Methionine. 5-Methyltetrahydrofolate + L-Homocysteine <=> Tetrahydrofolate + L-Methionine (R00946, EC 2.1.1.13). Catalysed by 5-methyltetrahydrofolate--homocysteine methyltransferase: MTR (138143258).
  L-Glutamate => N-Acetyl-L-glutamate. Acetyl-CoA + L-Glutamate <=> CoA + N-Acetyl-L-glutamate (R00259, EC 2.3.1.1). Catalysed by N-acetylglutamate synthase: NAGS (138143188).
  L-Threonine => 2-Oxobutanoate. L-Threonine <=> 2-Oxobutanoate + Ammonia (R00996, EC 4.3.1.19). Catalysed by threonine dehydratase: 138146484; L-serine/L-threonine ammonia-lyase: 138156397, SDSL (138156506).
  L-Methionine => S-Adenosyl-L-methionine. Orthophosphate + Diphosphate + S-Adenosyl-L-methionine <=> ATP + L-Methionine + H2O (R00177, EC 2.5.1.6). Catalysed by S-adenosylmethionine synthetase: MAT1A (138146453), MAT2A (138171557), MAT2B (138172689).
  N-Acetylornithine => L-Ornithine. N-Acetylornithine + H2O <=> Acetate + L-Ornithine (R00669, EC 3.5.1.14). Catalysed by aminoacylase: ACY1 (138167028).
  D-Fructose 6-phosphate <=> D-Fructose 1,6-bisphosphate. ATP + D-Fructose 6-phosphate <=> ADP + D-Fructose 1,6-bisphosphate (R00756, EC 2.7.1.11). Catalysed by 6-phosphofructokinase 1: PFKP (138160019), PFKM (138164703), PFKL (138170793).
  D-Fructose 1,6-bisphosphate <=> D-Glyceraldehyde 3-phosphate. D-Fructose 1,6-bisphosphate <=> Glycerone phosphate + D-Glyceraldehyde 3-phosphate (R01068, EC 4.1.2.13). Catalysed by fructose-bisphosphate aldolase, class I: ALDOA (138143133), ALDOC (138162534), ALDOB (138163164).
  Phenylpyruvate => L-Phenylalanine. L-Phenylalanine + 2-Oxoglutarate <=> Phenylpyruvate + L-Glutamate (R00694, EC 2.6.1.1). Catalysed by aspartate aminotransferase, cytoplasmic: GOT1 (138145545), GOT1L1 (138151836); aspartate aminotransferase, mitochondrial: GOT2 (138160833).
  3-(4-Hydroxyphenyl)pyruvate => L-Tyrosine. L-Tyrosine + 2-Oxoglutarate <=> 3-(4-Hydroxyphenyl)pyruvate + L-Glutamate (R00734, EC 2.6.1.1). Catalysed by aspartate aminotransferase, cytoplasmic: GOT1, GOT1L1; aspartate aminotransferase, mitochondrial: GOT2.
  L-Serine + L-Homocysteine => L-Cystathionine. L-Serine + L-Homocysteine <=> L-Cystathionine + H2O (R01290, EC 4.2.1.22). Catalysed by cystathionine beta-synthase: CBS (138151368).
  D-Ribose 5-phosphate => 5-Phospho-alpha-D-ribose 1-diphosphate. ATP + D-Ribose 5-phosphate <=> AMP + 5-Phospho-alpha-D-ribose 1-diphosphate (R01049, EC 2.7.6.1). Catalysed by ribose-phosphate pyrophosphokinase: 138142062, PRPS1 (138171001).
  Pyruvate => Oxaloacetate. ATP + Pyruvate + HCO3- <=> ADP + Orthophosphate + Oxaloacetate (R00344, EC 6.4.1.1). Catalysed by pyruvate carboxylase: PC (138144903).
  L-Aspartate <=> Oxaloacetate. L-Aspartate + 2-Oxoglutarate <=> Oxaloacetate + L-Glutamate (R00355, EC 2.6.1.1). Catalysed by aspartate aminotransferase, cytoplasmic: GOT1, GOT1L1; aspartate aminotransferase, mitochondrial: GOT2.
  L-Aspartate => L-Asparagine. ATP + L-Aspartate + L-Glutamine + H2O <=> AMP + Diphosphate + L-Asparagine + L-Glutamate (R00578, EC 6.3.5.4). Catalysed by asparagine synthase (glutamine-hydrolysing): ASNS (138166024).
  L-Glutamate => L-Glutamine. ATP + L-Glutamate + Ammonia <=> ADP + Orthophosphate + L-Glutamine (R00253, EC 6.3.1.2). Catalysed by glutamine synthetase: GLUL (138150972).
  Glycine <=> L-Serine. 5,10-Methylenetetrahydrofolate + Glycine + H2O <=> Tetrahydrofolate + L-Serine (R00945, EC 2.1.2.1). Catalysed by glycine hydroxymethyltransferase: 138154988, SHMT1 (138161081).
  L-Serine => Pyruvate. L-Serine <=> Pyruvate + Ammonia (R00220, EC 4.3.1.17, 4.3.1.19). Catalysed by threonine dehydratase: 138146484; L-serine/L-threonine ammonia-lyase: 138156397, SDSL.
  2-Oxoglutarate <=> L-Glutamate. L-Alanine + 2-Oxoglutarate <=> Pyruvate + L-Glutamate (R00258, EC 2.6.1.2). Catalysed by alanine transaminase: GPT2 (138157092).
  (S)-1-Pyrroline-5-carboxylate => L-Proline. L-Proline + NAD+ <=> (S)-1-Pyrroline-5-carboxylate + NADH + H+ (R01248, EC 1.5.1.2). Catalysed by pyrroline-5-carboxylate reductase: PYCR1, PYCR2, PYCR3.
  L-Phenylalanine => L-Tyrosine. Tetrahydrobiopterin + L-Phenylalanine + Oxygen <=> Dihydrobiopterin + L-Tyrosine + H2O (R01795, EC 1.14.16.1). Catalysed by phenylalanine-4-hydroxylase: PAH (138169820).
  L-Leucine <=> 4-Methyl-2-oxopentanoate. L-Leucine + 2-Oxoglutarate <=> 4-Methyl-2-oxopentanoate + L-Glutamate (R01090, EC 2.6.1.42). Catalysed by branched-chain amino acid aminotransferase: 138175790.

[Modules complete in this genome]
  Serine biosynthesis, glycerate-3P => serine (M00020)
  Urea cycle (M00029)
  Citrate cycle, first carbon oxidation, oxaloacetate => 2-oxoglutarate (M00010)
  Glycolysis, core module involving three-carbon compounds (M00002)
  PRPP biosynthesis, ribose-5P => PRPP (M00005)
  Pentose phosphate pathway, non-oxidative phase, fructose-6P => ribose-5P (M00007)
  Proline biosynthesis, glutamate => proline (M00015)
  Arginine biosynthesis, ornithine => arginine (M00844)
